Microbial metabolism in diverse environments - Azospirillum sp. TSH100 (part 1 of 3)
KEGG pathway azs01120
Organism: Azospirillum sp. TSH100 (Prokaryotes > Bacteria > Alphaproteobacteria > Azospirillum)
The steps and any description are KEGG's general ones. This genome's genes are matched to them by orthology.
Class: Pathway map

Benzoate degradation, benzoate => catechol / methylbenzoate => methylcatechol (module M00551, complete in this genome):
1. Benzoate <=> (1R,6S)-1,6-Dihydroxycyclohexa-2,4-diene-1-carboxylate. Benzoate + NADH + H+ + Oxygen <=> (1R,6S)-1,6-Dihydroxycyclohexa-2,4-diene-1-carboxylate + NAD+ (R05621, EC 1.14.12.10). Catalysed by benzoate/toluate 1,2-dioxygenase subunit alpha: benA (E6C72_15485); benzoate/toluate 1,2-dioxygenase subunit beta: benB (E6C72_15480); benzoate/toluate 1,2-dioxygenase reductase component: E6C72_15475.
2. (1R,6S)-1,6-Dihydroxycyclohexa-2,4-diene-1-carboxylate <=> Catechol. (1R,6S)-1,6-Dihydroxycyclohexa-2,4-diene-1-carboxylate + NAD+ <=> Catechol + NADH + CO2 + H+ (R00813, EC 1.3.1.25). Catalysed by dihydroxycyclohexadiene carboxylate dehydrogenase: E6C72_15470.
3. New starting compound: Toluate <=> cis-1,2-Dihydroxy-4-methylcyclohexa-3,5-diene-1-carboxylate. Toluate + Oxygen + NADH + H+ <=> cis-1,2-Dihydroxy-4-methylcyclohexa-3,5-diene-1-carboxylate + NAD+ (R05290, EC 1.14.12.-). Catalysed by benzoate/toluate 1,2-dioxygenase subunit alpha: benA; benzoate/toluate 1,2-dioxygenase subunit beta: benB; benzoate/toluate 1,2-dioxygenase reductase component: E6C72_15475.
4. cis-1,2-Dihydroxy-4-methylcyclohexa-3,5-diene-1-carboxylate <=> 4-Methylcatechol. cis-1,2-Dihydroxy-4-methylcyclohexa-3,5-diene-1-carboxylate + NAD+ <=> 4-Methylcatechol + CO2 + NADH + H+ (R05292, EC 1.3.1.67). Catalysed by dihydroxycyclohexadiene carboxylate dehydrogenase: E6C72_15470.
5. New starting compound: o-Toluate <=> 1,2-Dihydroxy-6-methylcyclohexa-3,5-dienecarboxylate. o-Toluate + Oxygen + NADH + H+ <=> 1,2-Dihydroxy-6-methylcyclohexa-3,5-dienecarboxylate + NAD+ (R05428, EC 1.14.12.-). Catalysed by benzoate/toluate 1,2-dioxygenase subunit alpha: benA; benzoate/toluate 1,2-dioxygenase subunit beta: benB; benzoate/toluate 1,2-dioxygenase reductase component: E6C72_15475.
6. 1,2-Dihydroxy-6-methylcyclohexa-3,5-dienecarboxylate <=> 2,3-Dihydroxytoluene. 1,2-Dihydroxy-6-methylcyclohexa-3,5-dienecarboxylate + NAD+ <=> 2,3-Dihydroxytoluene + NADH + CO2 + H+ (R05314, EC 1.3.1.68). Catalysed by dihydroxycyclohexadiene carboxylate dehydrogenase: E6C72_15470.
7. New starting compound: m-Methylbenzoate <=> 1,6-Dihydroxy-5-methylcyclohexa-2,4-dienecarboxylate. m-Methylbenzoate + NADH + Oxygen + H+ <=> 1,6-Dihydroxy-5-methylcyclohexa-2,4-dienecarboxylate + NAD+ (R05665, EC 1.14.12.-). Catalysed by benzoate/toluate 1,2-dioxygenase subunit alpha: benA; benzoate/toluate 1,2-dioxygenase subunit beta: benB; benzoate/toluate 1,2-dioxygenase reductase component: E6C72_15475.
8. 1,6-Dihydroxy-5-methylcyclohexa-2,4-dienecarboxylate <=> 2,3-Dihydroxytoluene. 1,6-Dihydroxy-5-methylcyclohexa-2,4-dienecarboxylate + NAD+ <=> 2,3-Dihydroxytoluene + CO2 + NADH + H+ (R05309, EC 1.3.1.-). Catalysed by dihydroxycyclohexadiene carboxylate dehydrogenase: E6C72_15470.

Nicotinate degradation, nicotinate => fumarate (module M00622, complete in this genome):
1. Nicotinate <=> 6-Hydroxynicotinate. Nicotinate + H2O + 2 Ferricytochrome <=> 6-Hydroxynicotinate + 2 Ferrocytochrome + 2 H+ (R09473, EC 1.17.2.1). Catalysed by nicotinate dehydrogenase subunit A: E6C72_22650; nicotinate dehydrogenase subunit B: E6C72_22645.
2. 6-Hydroxynicotinate <=> 2,5-Dihydroxypyridine. 6-Hydroxynicotinate + NADH + Oxygen + H+ <=> 2,5-Dihydroxypyridine + NAD+ + CO2 + H2O (R08764, EC 1.14.13.114). Catalysed by 6-hydroxynicotinate 3-monooxygenase: E6C72_22665.
3. 2,5-Dihydroxypyridine <=> N-Formylmaleamic acid. 2,5-Dihydroxypyridine + Oxygen <=> N-Formylmaleamic acid (R09125, EC 1.13.11.9). Catalysed by 2,5-dihydroxypyridine 5,6-dioxygenase: E6C72_22660.
4. N-Formylmaleamic acid <=> Maleamate. N-Formylmaleamic acid + H2O <=> Maleamate + Formate (R09126, EC 3.5.1.106). Catalysed by N-formylmaleamate deformylase: E6C72_22670.
5. Maleamate <=> Maleic acid. Maleic acid + Ammonia <=> Maleamate + H2O (R03540, EC 3.5.1.107). Catalysed by maleamate amidohydrolase: E6C72_22680.
6. Maleic acid <=> Fumarate (R01087, EC 5.2.1.1). Catalysed by maleate isomerase: E6C72_21840, E6C72_22675.

Pentose phosphate pathway, non-oxidative phase, fructose-6P => ribose-5P (module M00007, complete in this genome):
1. D-Fructose 6-phosphate + D-Glyceraldehyde 3-phosphate <=> D-Erythrose 4-phosphate + D-Xylulose 5-phosphate (R01067, EC 2.2.1.1). Catalysed by transketolase: tkt (E6C72_08350), E6C72_18370, E6C72_18375.
2. D-Erythrose 4-phosphate + D-Fructose 6-phosphate <=> Sedoheptulose 7-phosphate + D-Glyceraldehyde 3-phosphate. Sedoheptulose 7-phosphate + D-Glyceraldehyde 3-phosphate <=> D-Erythrose 4-phosphate + D-Fructose 6-phosphate (R08575, EC 2.2.1.2). Catalysed by transaldolase: fsa (E6C72_02495).
3. Sedoheptulose 7-phosphate + D-Glyceraldehyde 3-phosphate <=> D-Ribose 5-phosphate + D-Xylulose 5-phosphate (R01641, EC 2.2.1.1). Catalysed by transketolase: tkt, E6C72_18370, E6C72_18375.
4. D-Xylulose 5-phosphate <=> D-Ribulose 5-phosphate. D-Ribulose 5-phosphate <=> D-Xylulose 5-phosphate (R01529, EC 5.1.3.1). Catalysed by ribulose-phosphate 3-epimerase: E6C72_10810.
5. D-Ribulose 5-phosphate <=> D-Ribose 5-phosphate. D-Ribose 5-phosphate <=> D-Ribulose 5-phosphate (R01056, EC 5.3.1.6). Catalysed by ribose 5-phosphate isomerase B: rpiB (E6C72_08540).

Homoprotocatechuate degradation, homoprotocatechuate => 2-oxohept-3-enedioate (module M00533, complete in this genome):
1. 3,4-Dihydroxyphenylacetate <=> 2-Hydroxy-5-carboxymethylmuconate semialdehyde. 3,4-Dihydroxyphenylacetate + Oxygen <=> 2-Hydroxy-5-carboxymethylmuconate semialdehyde (R03303, EC 1.13.11.15). Catalysed by 3,4-dihydroxyphenylacetate 2,3-dioxygenase: hpaD (E6C72_14810).
2. 2-Hydroxy-5-carboxymethylmuconate semialdehyde <=> 5-Carboxymethyl-2-hydroxymuconate. 2-Hydroxy-5-carboxymethylmuconate semialdehyde + NAD+ + H2O <=> 5-Carboxymethyl-2-hydroxymuconate + NADH + H+ (R04418, EC 1.2.1.60). Catalysed by 5-carboxymethyl-2-hydroxymuconic-semialdehyde dehydrogenase: hpaE (E6C72_14835).
3. 5-Carboxymethyl-2-hydroxymuconate <=> 5-Carboxy-2-oxohept-3-enedioate (R04379, EC 5.3.3.10). Catalysed by 5-carboxymethyl-2-hydroxymuconate isomerase: E6C72_14815.
4. 5-Carboxy-2-oxohept-3-enedioate <=> 2-Hydroxyhepta-2,4-dienedioate. 5-Carboxy-2-oxohept-3-enedioate <=> 2-Hydroxyhepta-2,4-dienedioate + CO2 (R04380, EC 4.1.1.68). Catalysed by 5-oxopent-3-ene-1,2,5-tricarboxylate decarboxylase / 2-hydroxyhepta-2,4-diene-1,7-dioate isomerase: E6C72_14800, E6C72_14805.
5. 2-Hydroxyhepta-2,4-dienedioate <=> 2-Oxohept-3-enedioate. 2-Oxohept-3-enedioate <=> 2-Hydroxyhepta-2,4-dienedioate (R04134, EC 5.3.3.-). Catalysed by 5-oxopent-3-ene-1,2,5-tricarboxylate decarboxylase / 2-hydroxyhepta-2,4-diene-1,7-dioate isomerase: E6C72_14800, E6C72_14805.

Entner-Doudoroff pathway, glucose-6P => glyceraldehyde-3P + pyruvate (module M00008, complete in this genome):
1. beta-D-Glucose 6-phosphate <=> D-Glucono-1,5-lactone 6-phosphate. beta-D-Glucose 6-phosphate + NADP+ <=> D-Glucono-1,5-lactone 6-phosphate + NADPH + H+ (R02736, EC 1.1.1.363, 1.1.1.49). Catalysed by glucose-6-phosphate 1-dehydrogenase: zwf (E6C72_18500).
2. D-Glucono-1,5-lactone 6-phosphate <=> 6-Phospho-D-gluconate. D-Glucono-1,5-lactone 6-phosphate + H2O <=> 6-Phospho-D-gluconate (R02035, EC 3.1.1.31). Catalysed by 6-phosphogluconolactonase: E6C72_22640.
3. 6-Phospho-D-gluconate <=> 2-Dehydro-3-deoxy-6-phospho-D-gluconate. 6-Phospho-D-gluconate <=> 2-Dehydro-3-deoxy-6-phospho-D-gluconate + H2O (R02036, EC 4.2.1.12). Catalysed by phosphogluconate dehydratase: E6C72_18505.
4. 2-Dehydro-3-deoxy-6-phospho-D-gluconate <=> D-Glyceraldehyde 3-phosphate + Pyruvate (R05605, EC 4.1.2.14). Catalysed by 2-dehydro-3-deoxyphosphogluconate aldolase / (4S)-4-hydroxy-2-oxoglutarate aldolase: E6C72_29710.

Catechol ortho-cleavage, catechol => 3-oxoadipate (module M00568, complete in this genome):
1. Catechol <=> cis,cis-Muconate. Catechol + Oxygen <=> cis,cis-Muconate (R00817, EC 1.13.11.1). Catalysed by catechol 1,2-dioxygenase: catA (E6C72_15490), catA (E6C72_25315).
2. cis,cis-Muconate <=> (S)-5-Oxo-2,5-dihydrofuran-2-acetate (R06989, EC 5.5.1.1). Catalysed by muconate cycloisomerase: E6C72_15500, E6C72_25325.
3. (S)-5-Oxo-2,5-dihydrofuran-2-acetate <=> 2-Oxo-2,3-dihydrofuran-5-acetate (R06990, EC 5.3.3.4). Catalysed by muconolactone D-isomerase: catC (E6C72_15495), catC (E6C72_25320).
4. 2-Oxo-2,3-dihydrofuran-5-acetate <=> 3-Oxoadipate. 2-Oxo-2,3-dihydrofuran-5-acetate + H2O <=> 3-Oxoadipate (R02991, EC 3.1.1.24). Catalysed by 3-oxoadipate enol-lactonase: pcaD (E6C72_26050).

Assimilatory nitrate reduction, nitrate => ammonia (module M00531, complete in this genome):
1. Nitrate <=> Nitrite. Nitrite + Acceptor + H2O <=> Nitrate + Reduced acceptor (R00798, EC 1.7.99.-). Catalysed by assimilatory nitrate reductase catalytic subunit: E6C72_28955; nitrate reductase (cytochrome): napA (E6C72_03275); nitrate reductase (cytochrome), electron transfer subunit: E6C72_03280, E6C72_21710.
2. Nitrite <=> Ammonia. Ammonia + 3 NAD+ + 2 H2O <=> Nitrite + 3 NADH + 3 H+ (R00787, EC 1.7.1.4). Catalysed by nitrite reductase [NAD(P)H] small subunit: nirD (E6C72_28950); nitrite reductase [NAD(P)H] large subunit: E6C72_28945. Alternatively: Ammonia + 3 NADP+ + 2 H2O <=> Nitrite + 3 NADPH + 3 H+ (R00789, EC 1.7.1.4). Catalysed by nitrite reductase [NAD(P)H] small subunit: nirD; nitrite reductase [NAD(P)H] large subunit: E6C72_28945.

Phosphate acetyltransferase-acetate kinase pathway, acetyl-CoA => acetate (module M00579, complete in this genome):
1. Acetyl-CoA <=> Acetyl phosphate. Acetyl-CoA + Orthophosphate <=> CoA + Acetyl phosphate (R00230, EC 2.3.1.8). Catalysed by phosphate acetyltransferase: E6C72_07480, E6C72_24860.
2. Acetyl phosphate <=> Acetate. ATP + Acetate <=> ADP + Acetyl phosphate (R00315, EC 2.7.2.1). Catalysed by acetate kinase: E6C72_07485, E6C72_24865.

CAM (Crassulacean acid metabolism), dark (module M00168, complete in this genome):
1. Phosphoenolpyruvate + CO2 <=> Oxaloacetate. Orthophosphate + Oxaloacetate <=> H2O + Phosphoenolpyruvate + CO2 (R00345, EC 4.1.1.31). Catalysed by phosphoenolpyruvate carboxylase: E6C72_29600.
2. Oxaloacetate <=> (S)-Malate. (S)-Malate + NAD+ <=> Oxaloacetate + NADH + H+ (R00342, EC 1.1.1.37). Catalysed by malate dehydrogenase: mdh (E6C72_05810).

CAM (Crassulacean acid metabolism), light (module M00169, complete in this genome):
1. (S)-Malate <=> Pyruvate + CO2. (S)-Malate + NADP+ <=> Pyruvate + CO2 + NADPH + H+ (R00216, EC 1.1.1.40). Catalysed by malate dehydrogenase (oxaloacetate-decarboxylating)(NADP+): E6C72_04530, E6C72_17770, E6C72_20530.
2. Pyruvate <=> Phosphoenolpyruvate. ATP + Pyruvate + Orthophosphate <=> AMP + Phosphoenolpyruvate + Diphosphate (R00206, EC 2.7.9.1). Catalysed by pyruvate, orthophosphate dikinase: E6C72_03130.

Reductive pentose phosphate cycle (Calvin cycle) (module M00165, partly present):
1. CO2 + D-Ribulose 1,5-bisphosphate <=> 3-Phospho-D-glycerate. Reaction R00024. No gene is listed for this step.
2. 3-Phospho-D-glycerate <=> 3-Phospho-D-glyceroyl phosphate. ATP + 3-Phospho-D-glycerate <=> ADP + 3-Phospho-D-glyceroyl phosphate (R01512, EC 2.7.2.3). Catalysed by phosphoglycerate kinase: E6C72_02940, pgk (E6C72_24875).
3. 3-Phospho-D-glyceroyl phosphate <=> D-Glyceraldehyde 3-phosphate. D-Glyceraldehyde 3-phosphate + Orthophosphate + NAD+ <=> 3-Phospho-D-glyceroyl phosphate + NADH + H+ (R01061, EC 1.2.1.12). Catalysed by glyceraldehyde 3-phosphate dehydrogenase (phosphorylating): gap (E6C72_08345), gap (E6C72_24880).
4. D-Glyceraldehyde 3-phosphate <=> Glycerone phosphate (R01015, EC 5.3.1.1). Catalysed by triosephosphate isomerase (TIM): E6C72_10065.
5. D-Glyceraldehyde 3-phosphate + Glycerone phosphate <=> D-Fructose 1,6-bisphosphate. D-Fructose 1,6-bisphosphate <=> Glycerone phosphate + D-Glyceraldehyde 3-phosphate (R01068, EC 4.1.2.13). Catalysed by fructose-bisphosphate aldolase, class I: E6C72_08320.
6. D-Fructose 1,6-bisphosphate <=> D-Fructose 6-phosphate. D-Fructose 1,6-bisphosphate + H2O <=> D-Fructose 6-phosphate + Orthophosphate (R00762, EC 3.1.3.11). Catalysed by fructose-1,6-bisphosphatase II / sedoheptulose-1,7-bisphosphatase: glpX (E6C72_08935).
7. D-Fructose 6-phosphate + D-Glyceraldehyde 3-phosphate <=> D-Erythrose 4-phosphate + D-Xylulose 5-phosphate. Reaction R01067 (tkt, E6C72_18370, E6C72_18375), as in step 1 of module M00007.
8. D-Erythrose 4-phosphate + Glycerone phosphate <=> Sedoheptulose 1,7-bisphosphate. Sedoheptulose 1,7-bisphosphate <=> Glycerone phosphate + D-Erythrose 4-phosphate (R01829, EC 4.1.2.13). Catalysed by fructose-bisphosphate aldolase, class I: E6C72_08320.
9. From the product of step 7: D-Erythrose 4-phosphate + D-Fructose 6-phosphate <=> Sedoheptulose 7-phosphate + D-Glyceraldehyde 3-phosphate. Reaction R08575 (fsa), as in step 2 of module M00007.
10. From the product of step 8: Sedoheptulose 1,7-bisphosphate <=> Sedoheptulose 7-phosphate. Sedoheptulose 1,7-bisphosphate + H2O <=> Sedoheptulose 7-phosphate + Orthophosphate (R01845, EC 3.1.3.11, 3.1.3.37). Catalysed by fructose-1,6-bisphosphatase II / sedoheptulose-1,7-bisphosphatase: glpX.
11. Sedoheptulose 7-phosphate + D-Glyceraldehyde 3-phosphate <=> D-Ribose 5-phosphate + D-Xylulose 5-phosphate. Reaction R01641 (tkt, E6C72_18370, E6C72_18375), as in step 3 of module M00007.
12. D-Ribose 5-phosphate <=> D-Ribulose 5-phosphate. Reaction R01056 (rpiB), as in step 5 of module M00007.
13. From the product of step 11: D-Xylulose 5-phosphate <=> D-Ribulose 5-phosphate. Reaction R01529 (E6C72_10810), as in step 4 of module M00007.
14. D-Ribulose 5-phosphate <=> D-Ribulose 1,5-bisphosphate. Reaction R01523. No gene is listed for this step.

Reductive citrate cycle (Arnon-Buchanan cycle) (module M00173, partly present):
1. Acetyl-CoA <=> Pyruvate. 2 Reduced ferredoxin + Acetyl-CoA + CO2 + 2 H+ <=> 2 Oxidized ferredoxin + Pyruvate + CoA (R01196, EC 1.2.7.1). Catalysed by pyruvate-ferredoxin/flavodoxin oxidoreductase: nifJ (E6C72_19840). Alternatively: Pyruvate + CoA + Oxidized flavodoxin <=> Acetyl-CoA + CO2 + Reduced flavodoxin (R10866, EC 1.2.8.1). Catalysed by pyruvate-ferredoxin/flavodoxin oxidoreductase: nifJ.
2. Pyruvate <=> Phosphoenolpyruvate. Reaction R00206 (E6C72_03130), as in step 2 of module M00169.
3. Phosphoenolpyruvate <=> Oxaloacetate. Reaction R00345 (E6C72_29600), as in step 1 of module M00168.
4. Oxaloacetate <=> (S)-Malate. Reaction R00342 (mdh), as in step 2 of module M00168.
5. (S)-Malate <=> Fumarate. (S)-Malate <=> Fumarate + H2O (R01082, EC 4.2.1.2). Catalysed by fumarate hydratase, class I: E6C72_17415; fumarate hydratase, class II: fumC (E6C72_11930).
6. Fumarate <=> Succinate. Quinone + Succinate <=> Hydroquinone + Fumarate (R02164, EC 1.3.5.1). Catalysed by succinate dehydrogenase flavoprotein subunit: E6C72_03705; succinate dehydrogenase iron-sulfur subunit: E6C72_03700; succinate dehydrogenase cytochrome b subunit: sdhC (E6C72_03715); succinate dehydrogenase membrane anchor subunit: sdhD (E6C72_03710).
7. Succinate <=> Succinyl-CoA. ATP + Succinate + CoA <=> ADP + Orthophosphate + Succinyl-CoA (R00405, EC 6.2.1.5). Catalysed by succinyl-CoA synthetase alpha subunit: sucD (E6C72_05800), sucD (E6C72_16665); succinyl-CoA synthetase beta subunit: sucC (E6C72_05805), sucC (E6C72_16660).
8. Succinyl-CoA <=> 2-Oxoglutarate. Reaction R01197. No gene is listed for this step.
9. 2-Oxoglutarate <=> Isocitrate. Isocitrate + NADP+ <=> 2-Oxoglutarate + CO2 + NADPH + H+ (R00267, EC 1.1.1.42). Catalysed by isocitrate dehydrogenase: E6C72_11610, E6C72_11645.
10. Isocitrate <=> cis-Aconitate. Isocitrate <=> cis-Aconitate + H2O (R01900, EC 4.2.1.3). Catalysed by aconitate hydratase: acnA (E6C72_02185); aconitate hydratase 2 / 2-methylisocitrate dehydratase: acnB (E6C72_19895).
11. cis-Aconitate <=> Citrate. Citrate <=> cis-Aconitate + H2O (R01325, EC 4.2.1.3). Catalysed by aconitate hydratase: acnA; aconitate hydratase 2 / 2-methylisocitrate dehydratase: acnB.
12. Citrate <=> (3S)-Citryl-CoA. Reaction R01322. No gene is listed for this step.
13. (3S)-Citryl-CoA <=> Oxaloacetate + Acetyl-CoA. Reaction R00354. No gene is listed for this step.

Pentose phosphate pathway (Pentose phosphate cycle) (module M00004, partly present):
1. beta-D-Glucose 6-phosphate <=> D-Glucono-1,5-lactone 6-phosphate. Reaction R02736 (zwf), as in step 1 of module M00008. Alternatively: beta-D-Glucose 6-phosphate + NAD+ <=> D-Glucono-1,5-lactone 6-phosphate + NADH + H+ (R10907, EC 1.1.1.363). Catalysed by glucose-6-phosphate 1-dehydrogenase: zwf.
2. D-Glucono-1,5-lactone 6-phosphate <=> 6-Phospho-D-gluconate. Reaction R02035 (E6C72_22640), as in step 2 of module M00008.
3. 6-Phospho-D-gluconate <=> D-Ribulose 5-phosphate. Reaction R01528 or R10221. No gene is listed for this step.
4. D-Ribulose 5-phosphate <=> D-Xylulose 5-phosphate. Reaction R01529 (E6C72_10810), as in step 4 of module M00007.
5. From the product of step 3: D-Ribulose 5-phosphate <=> D-Ribose 5-phosphate. Reaction R01056 (rpiB), as in step 5 of module M00007.
6. D-Ribose 5-phosphate + D-Xylulose 5-phosphate <=> Sedoheptulose 7-phosphate + D-Glyceraldehyde 3-phosphate. Reaction R01641 (tkt, E6C72_18370, E6C72_18375), as in step 3 of module M00007.
7. Sedoheptulose 7-phosphate + D-Glyceraldehyde 3-phosphate <=> D-Erythrose 4-phosphate + D-Fructose 6-phosphate. Reaction R08575 (fsa), as in step 2 of module M00007.
8. D-Erythrose 4-phosphate + D-Xylulose 5-phosphate <=> D-Fructose 6-phosphate + D-Glyceraldehyde 3-phosphate. Reaction R01067 (tkt, E6C72_18370, E6C72_18375), as in step 1 of module M00007.
9. D-Fructose 6-phosphate <=> alpha-D-Glucose 6-phosphate. alpha-D-Glucose 6-phosphate <=> D-Fructose 6-phosphate (R13199, EC 5.3.1.9). Catalysed by glucose-6-phosphate isomerase: E6C72_07500.
10. alpha-D-Glucose 6-phosphate <=> beta-D-Glucose 6-phosphate (R02739, EC 5.3.1.9). Catalysed by glucose-6-phosphate isomerase: E6C72_07500.

Ethylmalonyl pathway (module M00373, partly present):
1. Acetyl-CoA <=> Acetoacetyl-CoA. 2 Acetyl-CoA <=> CoA + Acetoacetyl-CoA (R00238, EC 2.3.1.16, 2.3.1.9). Catalysed by acetyl-CoA C-acetyltransferase: E6C72_01520, E6C72_14300, E6C72_18430, E6C72_18655, E6C72_21395; acetyl-CoA acyltransferase: E6C72_19575.
2. Acetoacetyl-CoA <=> (R)-3-Hydroxybutanoyl-CoA. (R)-3-Hydroxybutanoyl-CoA + NADP+ <=> Acetoacetyl-CoA + NADPH + H+ (R01977, EC 1.1.1.36). Catalysed by acetoacetyl-CoA reductase: phbB (E6C72_01515).
3. (R)-3-Hydroxybutanoyl-CoA <=> Crotonoyl-CoA. (R)-3-Hydroxybutanoyl-CoA <=> Crotonoyl-CoA + H2O (R03027, EC 4.2.1.55). Catalysed by 3-hydroxybutyryl-CoA dehydratase: E6C72_07095.
4. Crotonoyl-CoA <=> (2S)-Ethylmalonyl-CoA. Reaction R09291. No gene is listed for this step.
5. (2S)-Ethylmalonyl-CoA <=> (2R)-Ethylmalonyl-CoA (R09979, EC 5.1.99.1). Catalysed by methylmalonyl-CoA/ethylmalonyl-CoA epimerase: mce (E6C72_00605).
6. (2R)-Ethylmalonyl-CoA <=> (2S)-Methylsuccinyl-CoA. Reaction R09292. No gene is listed for this step.
7. (2S)-Methylsuccinyl-CoA <=> 2-Methylfumaryl-CoA. Reaction R09293. No gene is listed for this step.
8. 2-Methylfumaryl-CoA <=> L-erythro-3-Methylmalyl-CoA. Reaction R05076. No gene is listed for this step.
9. L-erythro-3-Methylmalyl-CoA <=> Propanoyl-CoA + Glyoxylate. Reaction R00934. No gene is listed for this step.
10. Glyoxylate <=> L-Malyl-CoA. Reaction R00473. No gene is listed for this step.
11. L-Malyl-CoA <=> (S)-Malate. Reaction R10612. No gene is listed for this step.
12. From the product of step 9: Propanoyl-CoA <=> (S)-Methylmalonyl-CoA. ATP + Propanoyl-CoA + HCO3- <=> ADP + Orthophosphate + (S)-Methylmalonyl-CoA (R01859, EC 6.4.1.3). Catalysed by propionyl-CoA carboxylase alpha subunit: E6C72_18995; propionyl-CoA carboxylase beta subunit: E6C72_19000.
13. (S)-Methylmalonyl-CoA <=> (R)-Methylmalonyl-CoA. (R)-Methylmalonyl-CoA <=> (S)-Methylmalonyl-CoA (R02765, EC 5.1.99.1). Catalysed by methylmalonyl-CoA/ethylmalonyl-CoA epimerase: mce.
14. (R)-Methylmalonyl-CoA <=> Succinyl-CoA (R00833, EC 5.4.99.2). Catalysed by methylmalonyl-CoA mutase: scpA (E6C72_18990).

Phenylacetate degradation, phenylaxetate => acetyl-CoA/succinyl-CoA (module M00878, partly present):
1. Phenylacetic acid <=> Phenylacetyl-CoA. ATP + Phenylacetic acid + CoA <=> AMP + Diphosphate + Phenylacetyl-CoA (R02539, EC 6.2.1.30). Catalysed by phenylacetate-CoA ligase: E6C72_16190, E6C72_17845, paaF (E6C72_27845).
2. Phenylacetyl-CoA <=> 2-(1,2-Epoxy-1,2-dihydrophenyl)acetyl-CoA. Phenylacetyl-CoA + Oxygen + NADPH + H+ <=> 2-(1,2-Epoxy-1,2-dihydrophenyl)acetyl-CoA + H2O + NADP+ (R09838, EC 1.14.13.149). Catalysed by ring-1,2-phenylacetyl-CoA epoxidase subunit PaaA: paaA (E6C72_27795); ring-1,2-phenylacetyl-CoA epoxidase subunit PaaC: paaI (E6C72_27805); ring-1,2-phenylacetyl-CoA epoxidase subunit PaaD: paaJ (E6C72_27810); ring-1,2-phenylacetyl-CoA epoxidase subunit PaaE: paaK (E6C72_27815).
3. 2-(1,2-Epoxy-1,2-dihydrophenyl)acetyl-CoA <=> 2-Oxepin-2(3H)-ylideneacetyl-CoA (R09837, EC 5.3.3.18). Catalysed by 2-(1,2-epoxy-1,2-dihydrophenyl)acetyl-CoA isomerase: E6C72_20695, E6C72_27825.
4. 2-Oxepin-2(3H)-ylideneacetyl-CoA <=> 3-Oxo-5,6-dehydrosuberyl-CoA semialdehyde. Reaction R09836. No gene is listed for this step.
5. 3-Oxo-5,6-dehydrosuberyl-CoA semialdehyde <=> 3-Oxo-5,6-dehydrosuberyl-CoA. Reaction R09820. No gene is listed for this step.
6. 3-Oxo-5,6-dehydrosuberyl-CoA <=> 5-Carboxy-2-pentenoyl-CoA. 3-Oxo-5,6-dehydrosuberyl-CoA + CoA <=> 5-Carboxy-2-pentenoyl-CoA + Acetyl-CoA (R09839, EC 2.3.1.223). Catalysed by 2-(1,2-epoxy-1,2-dihydrophenyl)acetyl-CoA isomerase: E6C72_20695, E6C72_27825.
7. 5-Carboxy-2-pentenoyl-CoA <=> (3S)-3-Hydroxyadipyl-CoA. 5-Carboxy-2-pentenoyl-CoA + H2O <=> (3S)-3-Hydroxyadipyl-CoA (R06942, EC 4.2.1.17). Catalysed by enoyl-CoA hydratase: E6C72_05295.
8. (3S)-3-Hydroxyadipyl-CoA <=> 3-Oxoadipyl-CoA. (3S)-3-Hydroxyadipyl-CoA + NAD+ <=> 3-Oxoadipyl-CoA + NADH + H+ (R06941, EC 1.1.1.157). Catalysed by 3-hydroxybutyryl-CoA dehydrogenase: paaC (E6C72_27830), E6C72_29035, E6C72_30120.
9. 3-Oxoadipyl-CoA <=> Succinyl-CoA. Succinyl-CoA + Acetyl-CoA <=> CoA + 3-Oxoadipyl-CoA (R00829, EC 2.3.1.16, 2.3.1.174). Catalysed by acetyl-CoA acyltransferase: E6C72_19575; 3-oxoadipyl-CoA thiolase: pcaF (E6C72_26055), pcaF (E6C72_27840).

Formaldehyde assimilation, serine pathway (module M00346, partly present):
1. Glycine <=> L-Serine. 5,10-Methylenetetrahydrofolate + Glycine + H2O <=> Tetrahydrofolate + L-Serine (R00945, EC 2.1.2.1). Catalysed by glycine hydroxymethyltransferase: E6C72_08545, E6C72_18090.
2. L-Serine <=> Hydroxypyruvate. Reaction R00588. No gene is listed for this step.
3. Hydroxypyruvate <=> D-Glycerate. D-Glycerate + NAD+ <=> Hydroxypyruvate + NADH + H+ (R01388, EC 1.1.1.26, 1.1.1.81). Catalysed by glyoxylate reductase: E6C72_03505; glyoxylate/hydroxypyruvate reductase: E6C72_05665, E6C72_22840.
4. D-Glycerate <=> 2-Phospho-D-glycerate. D-Glycerate + ATP <=> 2-Phospho-D-glycerate + ADP (R08572, EC 2.7.1.165). Catalysed by glycerate 2-kinase: E6C72_28025.
5. 2-Phospho-D-glycerate <=> Phosphoenolpyruvate. 2-Phospho-D-glycerate <=> Phosphoenolpyruvate + H2O (R00658, EC 4.2.1.11). Catalysed by enolase 1/2/3: E6C72_14135, E6C72_24855.
6. Phosphoenolpyruvate <=> Oxaloacetate. Reaction R00345 (E6C72_29600), as in step 1 of module M00168.
7. Oxaloacetate <=> (S)-Malate. Reaction R00342 (mdh), as in step 2 of module M00168.
8. (S)-Malate <=> L-Malyl-CoA. Reaction R01256. No gene is listed for this step.
9. L-Malyl-CoA <=> Glyoxylate. Reaction R00473. No gene is listed for this step.
10. Glyoxylate <=> Glycine. Reaction R00588. No gene is listed for this step.

Xylene degradation, xylene => methylbenzoate (module M00537, partly present):
1. p-Xylene <=> 4-Methylbenzyl alcohol. Reaction R05288. No gene is listed for this step.
2. 4-Methylbenzyl alcohol <=> p-Tolualdehyde. 4-Methylbenzyl alcohol + NAD+ <=> p-Tolualdehyde + NADH + H+ (R05282, EC 1.1.1.90). Catalysed by aryl-alcohol dehydrogenase: E6C72_24270.
3. p-Tolualdehyde <=> Toluate. p-Tolualdehyde + NADP+ + H2O <=> Toluate + NADPH + H+ (R05289, EC 1.2.1.28). Catalysed by benzaldehyde dehydrogenase (NAD): E6C72_24265.
4. New starting compound: o-Xylene <=> 2-Methylbenzyl alcohol. Reaction R05442. No gene is listed for this step.
5. 2-Methylbenzyl alcohol <=> 2-Methylbenzaldehyde. 2-Methylbenzyl alcohol + NAD+ <=> 2-Methylbenzaldehyde + NADH + H+ (R05348, EC 1.1.1.90). Catalysed by aryl-alcohol dehydrogenase: E6C72_24270.
6. 2-Methylbenzaldehyde <=> o-Toluate. 2-Methylbenzaldehyde + NADP+ + H2O <=> o-Toluate + NADPH + H+ (R05663, EC 1.2.1.28). Catalysed by benzaldehyde dehydrogenase (NAD): E6C72_24265.
7. New starting compound: m-Xylene <=> 3-Methylbenzyl alcohol. Reaction R05443. No gene is listed for this step.
8. 3-Methylbenzyl alcohol <=> 3-Methylbenzaldehyde. 3-Methylbenzyl alcohol + NAD+ <=> 3-Methylbenzaldehyde + NADH + H+ (R05347, EC 1.1.1.90). Catalysed by aryl-alcohol dehydrogenase: E6C72_24270.
9. 3-Methylbenzaldehyde <=> m-Methylbenzoate. 3-Methylbenzaldehyde + NADP+ + H2O <=> m-Methylbenzoate + NADPH + H+ (R05664, EC 1.2.1.28). Catalysed by benzaldehyde dehydrogenase (NAD): E6C72_24265.

Denitrification, nitrate => nitrogen (module M00529, partly present):
1. Nitrate <=> Nitrite. Reaction R00798 (E6C72_28955, napA, E6C72_03280, E6C72_21710), as in step 1 of module M00531.
  Alternative to step 1: Nitrate => Nitrite. 2 Ferrocytochrome + Nitrate <=> 2 Ferricytochrome + Nitrite + H2O (R03071, EC 1.9.6.1). Catalysed by nitrate reductase (cytochrome): napA.
2. Nitrite <=> Nitric oxide. Nitric oxide + H2O + Ferricytochrome c <=> Nitrite + Ferrocytochrome c + H+ (R00783, EC 1.7.2.1). Catalysed by nitrite reductase (NO-forming): nirK (E6C72_20940). Alternatively: Nitric oxide + H2O + Oxidized azurin <=> Nitrite + Reduced azurin + H+ (R00785, EC 1.7.2.1). Catalysed by nitrite reductase (NO-forming): nirK.
3. Nitric oxide <=> Nitrous oxide. 2 Nitric oxide + 2 Ferrocytochrome c + 2 H+ <=> Nitrous oxide + 2 Ferricytochrome c + H2O (R00294, EC 1.7.2.5). Catalysed by nitric oxide reductase subunit B: E6C72_20920.
4. Nitrous oxide <=> Nitrogen. Nitrogen + 2 Ferricytochrome c + H2O <=> Nitrous oxide + 2 Ferrocytochrome c + 2 H+ (R02804, EC 1.7.2.4). Catalysed by nitrous-oxide reductase: nosZ (E6C72_21740).

Assimilatory sulfate reduction, sulfate => H2S (module M00176, partly present):
1. Sulfate <=> Adenylyl sulfate. ATP + Sulfate <=> Diphosphate + Adenylyl sulfate (R00529, EC 2.7.7.4). Catalysed by bifunctional enzyme CysN/CysC: cysC (E6C72_08155), cysN (E6C72_30195); sulfate adenylyltransferase subunit 2: E6C72_08160, cysD (E6C72_30200).
2. Adenylyl sulfate <=> 3'-Phosphoadenylyl sulfate. ATP + Adenylyl sulfate <=> ADP + 3'-Phosphoadenylyl sulfate (R00509, EC 2.7.1.25). Catalysed by bifunctional enzyme CysN/CysC: cysC, cysN.
3. 3'-Phosphoadenylyl sulfate <=> Sulfite. Thioredoxin + 3'-Phosphoadenylyl sulfate <=> Thioredoxin disulfide + Sulfite + Adenosine 3',5'-bisphosphate (R02021, EC 1.8.4.8). Catalysed by phosphoadenosine phosphosulfate reductase: E6C72_08165.
4. Sulfite <=> Hydrogen sulfide. Hydrogen sulfide + 3 NADP+ + 3 H2O <=> Sulfite + 3 NADPH + 3 H+ (R00858, EC 1.8.1.2). Catalysed by sulfite reductase (NADPH) hemoprotein beta-component: E6C72_08180.

Galacturonate degradation, bacteria, galacturonate => pyruvate + glyceraldehyde-3P (module M00631, partly present):
1. D-Galacturonate <=> D-Tagaturonate (R01983, EC 5.3.1.12). Catalysed by glucuronate isomerase: uxaC (E6C72_27905).
2. D-Tagaturonate <=> D-Altronate. D-Altronate + NAD+ <=> D-Tagaturonate + NADH + H+ (R02555, EC 1.1.1.58). Catalysed by tagaturonate reductase: E6C72_19845.
3. D-Altronate <=> 2-Dehydro-3-deoxy-D-gluconate. Reaction R01540. No gene is listed for this step.
4. 2-Dehydro-3-deoxy-D-gluconate <=> 2-Dehydro-3-deoxy-6-phospho-D-gluconate. ATP + 2-Dehydro-3-deoxy-D-gluconate <=> ADP + 2-Dehydro-3-deoxy-6-phospho-D-gluconate (R01541, EC 2.7.1.45). Catalysed by 2-dehydro-3-deoxygluconokinase: E6C72_27920.
5. 2-Dehydro-3-deoxy-6-phospho-D-gluconate <=> Pyruvate + D-Glyceraldehyde 3-phosphate. Reaction R05605 (E6C72_29710), as in step 4 of module M00008.

Ectoine biosynthesis, aspartate => ectoine (module M00033, partly present):
1. L-Aspartate <=> 4-Phospho-L-aspartate. ATP + L-Aspartate <=> ADP + 4-Phospho-L-aspartate (R00480, EC 2.7.2.4). Catalysed by aspartate kinase: E6C72_05015.
2. 4-Phospho-L-aspartate <=> L-Aspartate 4-semialdehyde. L-Aspartate 4-semialdehyde + Orthophosphate + NADP+ <=> 4-Phospho-L-aspartate + NADPH + H+ (R02291, EC 1.2.1.11). Catalysed by aspartate-semialdehyde dehydrogenase: E6C72_01960, E6C72_10305.
3. L-Aspartate 4-semialdehyde <=> L-2,4-Diaminobutanoate. L-Glutamate + L-Aspartate 4-semialdehyde <=> 2-Oxoglutarate + L-2,4-Diaminobutanoate (R06977, EC 2.6.1.76). Catalysed by diaminobutyrate-2-oxoglutarate transaminase: E6C72_28515.
4. L-2,4-Diaminobutanoate <=> N(gamma)-Acetyldiaminobutyrate. Reaction R06978. No gene is listed for this step.
5. N(gamma)-Acetyldiaminobutyrate <=> Ectoine. Reaction R06979. No gene is listed for this step.

Toluene degradation, toluene => benzoate (module M00538, partly present):
1. Toluene <=> Benzyl alcohol. Reaction R02550. No gene is listed for this step.
2. Benzyl alcohol <=> Benzaldehyde. Benzyl alcohol + NAD+ <=> Benzaldehyde + NADH + H+ (R01763, EC 1.1.1.90). Catalysed by aryl-alcohol dehydrogenase: E6C72_24270.
3. Benzaldehyde <=> Benzoate. Benzaldehyde + NAD+ + H2O <=> Benzoate + NADH + H+ (R01419, EC 1.2.1.28). Catalysed by benzaldehyde dehydrogenase (NAD): E6C72_24265.

Dimethylsulfoniopropionate (DMSP) degradation, demethylation pathway, DMSP => methanethiol (module M00990, partly present):
1. S,S-Dimethyl-beta-propiothetin <=> 3-(Methylthio)propanoate. Reaction R10333. No gene is listed for this step.
2. 3-(Methylthio)propanoate <=> 3-(Methylthio)propanoyl-CoA. ATP + 3-(Methylthio)propanoate + CoA <=> AMP + Diphosphate + 3-(Methylthio)propanoyl-CoA (R10820, EC 6.2.1.44). Catalysed by 3-(methylthio)propionyl---CoA ligase: E6C72_05640, E6C72_29210.
3. 3-(Methylthio)propanoyl-CoA <=> 3-(Methylthio)acryloyl-CoA. 3-(Methylthio)propanoyl-CoA + Acceptor <=> 3-(Methylthio)acryloyl-CoA + Reduced acceptor (R11130, EC 1.3.99.41). Catalysed by 3-(methylsulfanyl)propanoyl-CoA dehydrogenase: E6C72_05655, E6C72_06465, E6C72_19585.
4. 3-(Methylthio)acryloyl-CoA <=> Methanethiol + Acetaldehyde. Reaction R10936. No gene is listed for this step.

Further reactions:
  Acetyl-CoA <=> Malonyl-CoA. ATP + Acetyl-CoA + HCO3- <=> ADP + Orthophosphate + Malonyl-CoA (R00742, EC 6.4.1.2). Catalysed by acetyl-CoA carboxylase, biotin carboxylase subunit: accC (E6C72_08820), E6C72_27115; acetyl-CoA carboxylase carboxyl transferase subunit alpha: E6C72_02680; acetyl-CoA carboxylase carboxyl transferase subunit beta: E6C72_05155; acetyl-CoA carboxylase biotin carboxyl carrier protein: accB (E6C72_08815), E6C72_27120.
  3-Hydroxypropionyl-CoA <=> Propenoyl-CoA. 3-Hydroxypropionyl-CoA <=> Propenoyl-CoA + H2O (R03045, EC 4.2.1.17). Catalysed by enoyl-CoA hydratase: E6C72_05295.
  Propenoyl-CoA <=> Propanoyl-CoA. Propanoyl-CoA + NADP+ <=> Propenoyl-CoA + NADPH + H+ (R00919, EC 1.3.1.-). Catalysed by acrylyl-CoA reductase (NADPH): E6C72_27975.
  Crotonoyl-CoA <=> (S)-3-Hydroxybutanoyl-CoA. (S)-3-Hydroxybutanoyl-CoA <=> Crotonoyl-CoA + H2O (R03026, EC 4.2.1.17). Catalysed by enoyl-CoA hydratase: E6C72_05295.
  (S)-3-Hydroxybutanoyl-CoA <=> Acetoacetyl-CoA. (S)-3-Hydroxybutanoyl-CoA + NAD+ <=> Acetoacetyl-CoA + NADH + H+ (R01975, EC 1.1.1.35). Catalysed by 3-hydroxyacyl-CoA dehydrogenase: E6C72_19580, E6C72_20665.
  2-Hydroxymuconate <=> gamma-Oxalocrotonate (R03966, EC 5.3.2.6). Catalysed by 4-oxalocrotonate tautomerase: E6C72_10740, E6C72_29525.
  2-Hydroxy-2,4-pentadienoate <=> 4-Hydroxy-2-oxopentanoate. 2-Hydroxy-2,4-pentadienoate + H2O <=> 4-Hydroxy-2-oxopentanoate (R02601, EC 4.2.1.80). Catalysed by 2-keto-4-pentenoate hydratase: E6C72_29945.
  Acetaldehyde <=> Acetyl-CoA. Acetaldehyde + CoA + NAD+ <=> Acetyl-CoA + NADH + H+ (R00228, EC 1.2.1.10). Catalysed by acetaldehyde dehydrogenase / alcohol dehydrogenase: adhE (E6C72_13765).
